One subsystem of iDMisotopomer (dmccloskey/SBaaS), a genome-scale metabolic model of Escherichia coli str. K-12 substr. MG1655: 21 reactions and 7 genes.

reaction | equation | compartment | EC | gene rule | PMID
calcium (Ca+2) transport via diffusion (extracellular to periplasm) | Calcium [extracellular] => Calcium [periplasm] | several | 3.6.3.8 | phoE [b0241] or ompF [b0929] or ompN [b1377] or ompC [b2215] | -
chloride (Cl-1) transport via diffusion (extracellular to periplasm) | Chloride [extracellular] => Chloride [periplasm] | several | - | phoE [b0241] or ompF [b0929] or ompN [b1377] or ompC [b2215] | -
cobalt (Co+2) transport via diffusion (extracellular to periplasm) | Co2+ [extracellular] => Co2+ [periplasm] | several | - | phoE [b0241] or ompF [b0929] or ompN [b1377] or ompC [b2215] | -
copper (Cu+2) transport via diffusion (extracellular to periplasm) | Cu2+ [extracellular] => Cu2+ [periplasm] | several | - | ompC [b2215] or phoE [b0241] or ompF [b0929] or ompN [b1377] | -
iron (II) transport via diffusion (extracellular to periplasm) | Fe2+ [extracellular] => Fe2+ [periplasm] | several | - | phoE [b0241] or ompF [b0929] or ompN [b1377] or ompC [b2215] | -
potassium transport via diffusion (extracellular to periplasm) | potassium [extracellular] => potassium [periplasm] | several | - | phoE [b0241] or ompF [b0929] or ompN [b1377] or ompC [b2215] | -
magnesium (Mg+2) transport via diffusion (extracellular to periplasm) | magnesium [extracellular] => magnesium [periplasm] | several | - | phoE [b0241] or ompF [b0929] or ompN [b1377] or ompC [b2215] | -
Manganese (Mn+2) transport via diffusion (extracellular to periplasm) | Mn2+ [extracellular] => Mn2+ [periplasm] | several | - | phoE [b0241] or ompF [b0929] or ompN [b1377] or ompC [b2215] | -
molybdate transport via diffusion (extracellular to periplasm) | Molybdate [extracellular] => Molybdate [periplasm] | several | - | phoE [b0241] or ompF [b0929] or ompN [b1377] or ompC [b2215] | -
ammonia transport via diffusion (extracellular to periplasm) | Ammonium [extracellular] => Ammonium [periplasm] | several | - | phoE [b0241] or ompF [b0929] or ompN [b1377] or ompC [b2215] | -
nickel transport via diffusion (extracellular to periplasm) | nickel [extracellular] => nickel [periplasm] | several | - | phoE [b0241] or ompF [b0929] or ompN [b1377] or ompC [b2215] | -
oxygen transport via diffusion (extracellular to periplasm) | O2 [extracellular] => O2 [periplasm] | several | - | phoE [b0241] or ompF [b0929] or ompN [b1377] or ompC [b2215] | -
phosphate transport via diffusion (extracellular to periplasm) | Phosphate [extracellular] => Phosphate [periplasm] | several | - | phoE [b0241] or ompF [b0929] or ompN [b1377] or ompC [b2215] | -
sulfate transport via diffusion (extracellular to periplasm) | Sulfate [extracellular] => Sulfate [periplasm] | several | - | phoE [b0241] or ompF [b0929] or ompN [b1377] or ompC [b2215] | -
zinc (Zn+2) transport via diffusion (extracellular to periplasm) | Zinc [extracellular] => Zinc [periplasm] | several | - | phoE [b0241] or ompF [b0929] or ompN [b1377] or ompC [b2215] | -
5MTRtex_reverse | 5-Methylthio-D-ribose [periplasm] => 5-Methylthio-D-ribose [extracellular] | several | - | ompN [b1377] or ompF [b0929] or ompC [b2215] or phoE [b0241] | -
ACtex_reverse | Acetate [periplasm] => Acetate [extracellular] | several | - | phoE [b0241] or ompF [b0929] or ompN [b1377] or ompC [b2215] | -
CO2tex_reverse | CO2 [periplasm] => CO2 [extracellular] | several | - | phoE [b0241] or ompF [b0929] or ompN [b1377] or ompC [b2215] | -
H2Otex_reverse | H2O [periplasm] => H2O [extracellular] | several | - | ompA [b0957] or ompL [b3875] or ompC [b2215] or phoE [b0241] or ompG [b1319] or ompN [b1377] or ompF [b0929] (can also be spontaneous) | -
Htex_reverse | H+ [periplasm] => H+ [extracellular] | several | - | ompF [b0929] or ompN [b1377] or ompC [b2215] or phoE [b0241] | -
MEOHtex_reverse | Methanol [periplasm] => Methanol [extracellular] | several | - | ompN [b1377] or ompF [b0929] or ompC [b2215] or phoE [b0241] | -

Genes: phoE, ompF, ompN, ompC, ompA, ompL, ompG

Subsystem: Transport, Outer Membrane Porin